# Inositol phosphate metabolism - Yersinia pseudotuberculosis YPIII (serotype O:3)
KEGG pathway ypy00562
Organism: Yersinia pseudotuberculosis YPIII (serotype O:3) (Prokaryotes > Bacteria > Enterobacteria > Yersinia)
Derived from the reference map by orthology, which does not show that the pathway is active here.
Class: Metabolism > Carbohydrate metabolism

Reactions
1D-myo-Inositol 3-phosphate => myo-Inositol. 1D-myo-Inositol 3-phosphate + H2O <=> myo-Inositol + Orthophosphate (R01187, EC 3.1.3.25). Catalysed by myo-inositol-1(or 4)-monophosphatase: YPK_1273.
Inositol 1-phosphate => myo-Inositol. Inositol 1-phosphate + H2O <=> myo-Inositol + Orthophosphate (R01185, EC 3.1.3.25). Catalysed by myo-inositol-1(or 4)-monophosphatase: YPK_1273.
myo-Inositol <=> 2,4,6/3,5-Pentahydroxycyclohexanone. myo-Inositol + NAD+ <=> 2,4,6/3,5-Pentahydroxycyclohexanone + NADH + H+ (R01183, EC 1.1.1.18). Catalysed by myo-inositol 2-dehydrogenase / D-chiro-inositol 1-dehydrogenase: YPK_3046.
2,4,6/3,5-Pentahydroxycyclohexanone <=> 3D-3,5/4-Trihydroxycyclohexane-1,2-dione. 2,4,6/3,5-Pentahydroxycyclohexanone <=> 3D-3,5/4-Trihydroxycyclohexane-1,2-dione + H2O (R02782, EC 4.2.1.44). Catalysed by inosose dehydratase: YPK_3040.
3D-3,5/4-Trihydroxycyclohexane-1,2-dione => 5-Deoxy-D-glucuronate. 3D-3,5/4-Trihydroxycyclohexane-1,2-dione + H2O <=> 5-Deoxy-D-glucuronate (R08603, EC 3.7.1.22). Catalysed by 3D-(3,5/4)-trihydroxycyclohexane-1,2-dione acylhydrolase (decyclizing): YPK_3048.
5-Deoxy-D-glucuronate <=> 2-Deoxy-5-keto-D-gluconic acid (R08503, EC 5.3.1.30). Catalysed by 5-deoxy-glucuronate isomerase: YPK_3039.
2-Deoxy-5-keto-D-gluconic acid => 2-Deoxy-5-keto-D-gluconic acid 6-phosphate. 2-Deoxy-5-keto-D-gluconic acid + ATP <=> 2-Deoxy-5-keto-D-gluconic acid 6-phosphate + ADP (R05661, EC 2.7.1.92). Catalysed by 5-dehydro-2-deoxygluconokinase: YPK_3041.
3-Oxopropanoate => Acetyl-CoA. 3-Oxopropanoate + CoA + NAD+ <=> Acetyl-CoA + CO2 + NADH + H+ (R00705, EC 1.2.1.18, 1.2.1.27). Catalysed by malonate-semialdehyde dehydrogenase (acetylating) / methylmalonate-semialdehyde dehydrogenase: YPK_3049.
3-Oxopropanoate => Acetyl-CoA. 3-Oxopropanoate + CoA + NADP+ <=> Acetyl-CoA + CO2 + NADPH + H+ (R00706, EC 1.2.1.18). Catalysed by malonate-semialdehyde dehydrogenase (acetylating) / methylmalonate-semialdehyde dehydrogenase: YPK_3049.
Glycerone phosphate => D-Glyceraldehyde 3-phosphate. D-Glyceraldehyde 3-phosphate <=> Glycerone phosphate (R01015, EC 5.3.1.1). Catalysed by triosephosphate isomerase (TIM): YPK_4118.
myo-Inositol 4-phosphate => myo-Inositol. myo-Inositol 4-phosphate + H2O <=> myo-Inositol + Orthophosphate (R01186, EC 3.1.3.25). Catalysed by myo-inositol-1(or 4)-monophosphatase: YPK_1273.
Phytic acid => Inositol 1,2,3,5,6-pentakisphosphate. Phytic acid + H2O <=> Inositol 1,2,3,5,6-pentakisphosphate + Orthophosphate (R03372, EC 3.1.3.26). Catalysed by 4-phytase / acid phosphatase: YPK_1730.
1D-chiro-Inositol <=> 1-Keto-D-chiro-inositol. 1D-chiro-Inositol + NAD+ <=> 1-Keto-D-chiro-inositol + NADH + H+ (R09951, EC 1.1.1.369). Catalysed by myo-inositol 2-dehydrogenase / D-chiro-inositol 1-dehydrogenase: YPK_3046.
